892_or_mb1_mdr_rdr_dp_mb2_lib_bz_fix (JorgeAEP/JorgeEspejel_MasterThesis): Nucleotide Salvage Pathway
Organism: an organism or community that the file does not name
109 reactions and 101 genes.
The model file names no subsystems; reactions are grouped by the subsystem or pathway that their identifiers have in BiGG, VMH, KEGG or MetaCyc, so a group may be only a fragment of its pathway.

- 2',3'-Cyclic UMP + H2O => 3 UMP + H+ in the periplasm. 2',3'-cyclic-nucleotide phosphodiesterase (UMP) (periplasm) (EC 3.1.4.16), encoded by OIDAAP_01868. Rhea 27878, 27879; KEGG R03538; MetaNetX MNXR94723.
- 3 UMP + H2O => Phosphate + Uridine in the periplasm. 3'-nucleotidase (UMP) (periplasm) (EC 3.1.3.6), encoded by OIDAAP_01868. Rhea 27890, 27891; KEGG R01877; MetaNetX MNXR94932.
- 2',3'-Cyclic CMP + H2O => 3 CMP + H+ in the periplasm. 2',3'-cyclic-nucleotide phosphodiesterase (CMP) (periplasm) (EC 3.1.4.16), encoded by OIDAAP_01868. Rhea 27882, 27883; KEGG R03929; MetaNetX MNXR94724.
- 3 CMP + H2O => Cytidine + Phosphate in the periplasm. 3'-nucleotidase (CMP) (periplasm) (EC 3.1.3.6), encoded by OIDAAP_01868. Rhea 27894, 27895; KEGG R02370; MetaNetX MNXR94934.
- 2',3'-Cyclic AMP + H2O => 3 AMP + H+ in the periplasm. 2',3'-cyclic-nucleotide phosphodiesterase (AMP) (periplasm) (EC 3.1.4.16), encoded by OIDAAP_01868. Rhea 27886, 27887; KEGG R03537; MetaNetX MNXR94722.
- 3 AMP + H2O => Adenosine + Phosphate in the periplasm. 3'-nucleotidase (AMP) (periplasm) (EC 3.1.3.6), encoded by OIDAAP_01868. Rhea 27898, 27899; KEGG R01562; MetaNetX MNXR94935.
- 2',3'-Cyclic GMP + H2O => Guanosine 3 phosphate + H+ in the periplasm. 2',3'-cyclic-nucleotide phosphodiesterase (GMP) (periplasm) (EC 3.1.4.16), encoded by OIDAAP_01868. Rhea 27858, 27859; KEGG R05135; MetaNetX MNXR94725.
- Guanosine 3 phosphate + H2O => Guanosine + Phosphate in the periplasm. 3'-nucleotidase (GMP) (periplasm) (EC 3.1.3.6), encoded by OIDAAP_01868. Rhea 27862, 27863; KEGG R02148; MetaNetX MNXR94936.
- AMP + ATP <=> 2 ADP in the cytosol. Adenylate kinase (EC 2.7.4.3), encoded by OIDAAP_05741. Rhea 12973, 12974; KEGG R00127; MetaNetX MNXR95450.
- AMP + GTP <=> ADP + GDP in the cytosol. Adentylate kinase (GTP) (EC 2.7.4.10, 2.7.4.4), encoded by OIDAAP_05741. Rhea 29863, 29864; MetaNetX MNXR95452.
- ATP => CAMP + Diphosphate in the cytosol. Adenylate cyclase (EC 4.6.1.1), encoded by OIDAAP_00321 or OIDAAP_01001 or OIDAAP_01283 or OIDAAP_01309 or OIDAAP_01655 or OIDAAP_01946 or OIDAAP_04061 or OIDAAP_05007. Rhea 15389, 15390; KEGG R00089; MetaNetX MNXR95444.
- CAMP + H2O => AMP + H+ in the cytosol. 3',5'-cyclic-nucleotide phosphodiesterase (EC 3.1.4.17, 3.1.4.53), encoded by OIDAAP_00323 or OIDAAP_01473 or OIDAAP_01478 or OIDAAP_02368. Rhea 25277, 25278; KEGG R00191; MetaNetX MNXR95886.
- ADPribose + H2O => AMP + 2 H+ + Alpha-D-Ribose 5-phosphate in the cytosol. ADPribose diphosphatase (EC 3.6.1.13), encoded by OIDAAP_01311 or OIDAAP_04361 or OIDAAP_04983. MetaNetX MNXR95480.
- AMP + H2O => Adenine + Alpha-D-Ribose 5-phosphate in the cytosol. AMP nucleosidase (EC 3.2.2.4), encoded by OIDAAP_03451. MetaNetX MNXR95827.
- Adenine + H2O + H+ => Hypoxanthine + Ammonium in the cytosol. Adenine deaminase (EC 3.5.4.2), encoded by OIDAAP_06253. Rhea 23688, 23689; KEGG R01244; MetaNetX MNXR95443.
- H2O + Hypoxanthine + Nicotinamide adenine dinucleotide => H+ + Nicotinamide adenine dinucleotide - reduced + Xanthine in the cytosol. Hypoxanthine dehydrogenase (EC 1.17.1.4), encoded by OIDAAP_01078 or OIDAAP_01714 or OIDAAP_01715 or OIDAAP_05522 or OIDAAP_05523 or (OIDAAP_02167 and OIDAAP_02168). Rhea 24670, 24671; KEGG R01768; MetaNetX MNXR100747.
- Phosphate + Xanthosine <=> Alpha-D-Ribose 1-phosphate + Xanthine in the cytosol. Purine-nucleoside phosphorylase (Xanthosine) (EC 2.4.2.-, 2.4.2.1), encoded by OIDAAP_03080. Rhea 27638, 27639; KEGG R02297; MetaNetX MNXR103349.
- Adenosine + Phosphate <=> Adenine + Alpha-D-Ribose 1-phosphate in the cytosol. Purine-nucleoside phosphorylase (Adenosine) (EC 2.4.2.1), encoded by OIDAAP_03080. Rhea 27642, 27643; KEGG R01561; MetaNetX MNXR103343.
- Adenine + 5-Phospho-alpha-D-ribose 1-diphosphate => AMP + Diphosphate in the cytosol. Adenine phosphoribosyltransferase (EC 2.4.2.7, 2.4.2.8), encoded by OIDAAP_05001. Rhea 16609, 16610; KEGG R00190; MetaNetX MNXR95482.
- Deoxyadenosine + Phosphate <=> 2-Deoxy-D-ribose 1-phosphate + Adenine in the cytosol. Purine-nucleoside phosphorylase (Deoxyadenosine) (EC 2.4.2.1), encoded by OIDAAP_03080. Rhea 27742, 27743; KEGG R02557; MetaNetX MNXR103344.
- Deoxyuridine + Phosphate <=> 2-Deoxy-D-ribose 1-phosphate + Uracil in the cytosol. Deoxyuridine phosphorylase (EC 2.4.2.1, 2.4.2.2, 2.4.2.3, 2.4.2.4), encoded by OIDAAP_03080 or OIDAAP_03082. Rhea 22824, 22825; KEGG R02484; MetaNetX MNXR97818.
- Deoxyguanosine + Phosphate <=> 2-Deoxy-D-ribose 1-phosphate + Guanine in the cytosol. Purine-nucleoside phosphorylase (Deoxyguanosine) (EC 2.4.2.1, 2.4.2.4), encoded by OIDAAP_03080. Rhea 27738, 27739; KEGG R01969; MetaNetX MNXR103346.
- Phosphate + Thymidine <=> 2-Deoxy-D-ribose 1-phosphate + Thymine in the cytosol. Thymidine phosphorylase (EC 2.4.2.2, 2.4.2.4), encoded by OIDAAP_03082. Rhea 16037, 16038; KEGG R01570; MetaNetX MNXR104887.
- Guanine + H2O + H+ => Ammonium + Xanthine in the cytosol. Guanine deaminase (EC 3.5.4.3), encoded by OIDAAP_02166. Rhea 14665, 14666; KEGG R01676; MetaNetX MNXR100464.
- H2O + Nicotinamide adenine dinucleotide + Xanthine => H+ + Nicotinamide adenine dinucleotide - reduced + Urate in the cytosol. Xanthine dehydrogenase (EC 1.17.1.4), encoded by OIDAAP_01078 or OIDAAP_01715 or OIDAAP_05522 or OIDAAP_05523 or (OIDAAP_02167 and OIDAAP_02168). Rhea 16669, 16670; KEGG R02103; MetaNetX MNXR105225.
- 5-Phospho-alpha-D-ribose 1-diphosphate + Xanthine => Diphosphate + Xanthosine 5'-phosphate in the cytosol. Xanthine phosphoribosyltransferase (EC 2.4.2.22, 2.4.2.8), encoded by OIDAAP_00830 or OIDAAP_05641. Rhea 10800, 10801; KEGG R02142; MetaNetX MNXR105243.
- H2O + Xanthosine 5'-phosphate => Phosphate + Xanthosine in the cytosol. 5'-nucleotidase (XMP) (EC 3.1.3.5), encoded by OIDAAP_01868 or OIDAAP_04399. Rhea 28530, 28531; KEGG R02719; MetaNetX MNXR102029.
- H2O + Xanthosine => D-Ribose + Xanthine in the cytosol. Xanthosine hydrolase (EC 3.2.2.1), encoded by OIDAAP_00075. Rhea 27994, 27995; KEGG R02143; MetaNetX MNXR105245.
- Guanine + 5-Phospho-alpha-D-ribose 1-diphosphate => GMP + Diphosphate in the cytosol. Guanine phosphoribosyltransferase (EC 2.4.2.22, 2.4.2.7, 2.4.2.8), encoded by OIDAAP_04111 or OIDAAP_05641. Rhea 25424, 25425; KEGG R01229; MetaNetX MNXR100409.
- ATP + GMP <=> ADP + GDP in the cytosol. Guanylate kinase (GMP:ATP) (EC 2.7.4.8), encoded by OIDAAP_06391. Rhea 20780, 20781; KEGG R00332; MetaNetX MNXR100144.
- GMP + H2O => Guanosine + Phosphate in the cytosol. 5'-nucleotidase (GMP) (EC 3.1.3.5), encoded by OIDAAP_01868 or OIDAAP_02483 or OIDAAP_04399. Rhea 27714, 27715; KEGG R01227; MetaNetX MNXR100381.
- Guanosine + Phosphate <=> Guanine + Alpha-D-Ribose 1-phosphate in the cytosol. Purine-nucleoside phosphorylase (Guanosine) (EC 2.4.2.1, 2.4.2.15), encoded by OIDAAP_03080. Rhea 13233, 13234; KEGG R02147; MetaNetX MNXR103345.
- Inosine + Phosphate <=> Hypoxanthine + Alpha-D-Ribose 1-phosphate in the cytosol. Purine-nucleoside phosphorylase (Inosine) (EC 2.4.2.1, 2.4.2.15), encoded by OIDAAP_03080. Rhea 27646, 27647; KEGG R01863; MetaNetX MNXR103347.
- Hypoxanthine + 5-Phospho-alpha-D-ribose 1-diphosphate => IMP + Diphosphate in the cytosol. Hypoxanthine phosphoribosyltransferase (Hypoxanthine) (EC 2.4.2.8), encoded by OIDAAP_04111 or OIDAAP_05641. Rhea 17973, 17974; KEGG R01132; MetaNetX MNXR100752.
- H2O + IMP => Inosine + Phosphate in the cytosol. 5'-nucleotidase (IMP) (EC 3.1.3.5, 3.1.3.99), encoded by OIDAAP_04399. Rhea 27718, 27719; KEGG R01126; MetaNetX MNXR102030.
- H2O + Inosine => Hypoxanthine + D-Ribose in the cytosol. Inosine hydrolase (EC 3.2.2.1, 3.2.2.2, 3.2.2.8), encoded by OIDAAP_00075. Rhea 16657, 16658; KEGG R01770; MetaNetX MNXR100844.
- 5,6-dihydrouracil + Nicotinamide adenine dinucleotide <=> H+ + Nicotinamide adenine dinucleotide - reduced + Uracil in the cytosol. Dihydrouracil dehydrogenase (NAD) (EC 1.3.1.1), no gene assigned. Rhea 20189, 20190; KEGG R00977; MetaNetX MNXR97816.
- H+ + Nicotinamide adenine dinucleotide - reduced + O2 + Uracil => Nicotinamide adenine dinucleotide + Ureidoacrylate peracid in the cytosol. Pyrimidine oxygenase, encoded by OIDAAP_05505 or (OIDAAP_01508 and OIDAAP_05505). MetaNetX MNXR103383.
- H2O + Ureidoacrylate peracid => Carbamate + H+ + Peroxyaminoacrylate in the cytosol. Peroxyureidoacrylate hydrolase (EC 3.5.1.110), encoded by OIDAAP_01550. Rhea 31591, 31592; KEGG R09947; MetaNetX MNXR105143.
- Carbamate + 2 H+ => CO2 + Ammonium in the cytosol. Carbamate deaminase (EC 3.5.1.110, 4.2.1.104), spontaneous (no gene). Rhea 15649, 15650; KEGG R07316; MetaNetX MNXR96481.
- Nicotinamide adenine dinucleotide - reduced + Peroxyaminoacrylate => 3-Aminoacrylate + H2O + Nicotinamide adenine dinucleotide in the cytosol. Peroxyaminoacrylate reductase, encoded by OIDAAP_04089. MetaNetX MNXR103056.
- 3-Aminoacrylate + H2O + H+ => Malonate semialdehyde + Ammonium in the cytosol. 3-aminoacrylate hydrolase (EC 3.5.1.-), no gene assigned. Rhea 34947, 34948; KEGG R09983; MetaNetX MNXR94854.
- 5-Phospho-alpha-D-ribose 1-diphosphate + Uracil => Diphosphate + UMP in the cytosol. Uracil phosphoribosyltransferase (EC 2.4.2.9), encoded by OIDAAP_00636 or OIDAAP_02381. Rhea 13017, 13018; KEGG R00966; MetaNetX MNXR105142.
- H2O + UMP => Phosphate + Uridine in the cytosol. 5'-nucleotidase (UMP) (EC 3.1.3.5), encoded by OIDAAP_01868 or OIDAAP_02304 or OIDAAP_02483 or OIDAAP_03023 or OIDAAP_04399. Rhea 29359, 29360; KEGG R00963; MetaNetX MNXR102032.
- ATP + UMP <=> ADP + UDP in the cytosol. UMP kinase (EC 2.7.4.14, 2.7.4.22, 2.7.4.4), encoded by OIDAAP_03556 or OIDAAP_06414. Rhea 24400, 24401; KEGG R00158; MetaNetX MNXR105118.
- 2 ATP + H+ => P1,P4-Bis(5'-adenosyl) tetraphosphate + Diphosphate in the cytosol. Ap4A synthetase (EC 2.7.7), encoded by OIDAAP_04397. Rhea 34935, 34936; MetaNetX MNXR95858.
- P1,P4-Bis(5'-adenosyl) tetraphosphate + H2O => 2 ADP + 2 H+ in the cytosol. Ap4A hydrolase (EC 3.6.1.41), encoded by OIDAAP_00063. Rhea 24252, 24253; KEGG R00125; MetaNetX MNXR95856.
- ATP + H2O + H+ => ITP + Ammonium in the cytosol. ATP amine hydrolysis (spontaneous) (EC 3.5.4.17, 3.5.4.18), spontaneous (no gene). Rhea 13037, 13038; KEGG R00088; MetaNetX MNXR96130.
- AMP + ITP <=> ADP + IDP in the cytosol. Adentylate kinase (ITP), encoded by OIDAAP_05741. Rhea 29867, 29868; MetaNetX MNXR95453.
- H2O + ITP => H+ + IMP + Diphosphate in the cytosol. Nucleoside triphosphate pyrophosphorylase (itp) (EC 3.6.1.-, 3.6.1.8, 3.6.1.9), encoded by OIDAAP_03067. Rhea 29399, 29400; KEGG R00720; MetaNetX MNXR102056.
- Cytosine + H2O + H+ => Ammonium + Uracil in the cytosol. Cytosine deaminase (EC 3.5.4.1), encoded by OIDAAP_01613 or OIDAAP_02470 or OIDAAP_03994 or OIDAAP_05217. Rhea 20605, 20606; KEGG R00974; MetaNetX MNXR96927.
- ATP + CMP <=> ADP + CDP in the cytosol. Cytidylate kinase (CMP) (EC 2.7.4.14, 2.7.4.25), encoded by OIDAAP_03556. Rhea 11600, 11601; KEGG R00512; MetaNetX MNXR97047.
- ATP + CDP <=> ADP + CTP in the cytosol. Nucleoside-diphosphate kinase (ATP:CDP) (EC 2.7.4.6), encoded by OIDAAP_05741 or OIDAAP_06265. Rhea 25237, 25238; KEGG R00570; MetaNetX MNXR101936.
- CTP + H2O => CDP + H+ + Phosphate in the cytosol. Nucleoside-triphosphatase (CTP) (EC 3.6.1.15, 3.6.1.5), encoded by OIDAAP_03066. Rhea 29387, 29388; KEGG R00569; MetaNetX MNXR102045.
- CDP + Reduced thioredoxin => DCDP + H2O + Oxidized thioredoxin in the cytosol. Ribonucleoside-diphosphate reductase (CDP) (EC 1.17.4.1), encoded by OIDAAP_01081 or OIDAAP_03576 or OIDAAP_03803 or OIDAAP_06156. KEGG R02024; MetaNetX MNXR104064.
- ATP + DCMP <=> ADP + DCDP in the cytosol. Cytidylate kinase (dCMP) (EC 2.7.4.13, 2.7.4.14, 2.7.4.25), encoded by OIDAAP_03556. Rhea 25094, 25095; KEGG R01665; MetaNetX MNXR97053.
- ATP + DCDP <=> ADP + DCTP in the cytosol. Nucleoside-diphosphate kinase (ATP:dCDP) (EC 2.7.4.6), encoded by OIDAAP_05741 or OIDAAP_06265. Rhea 27678, 27679; KEGG R02326; MetaNetX MNXR101939.
- DCTP + H2O + H+ => DUTP + Ammonium in the cytosol. DCTP deaminase (EC 3.5.4.13), encoded by OIDAAP_03515. Rhea 22680, 22681; KEGG R02325; MetaNetX MNXR97201.
- DUTP + H2O => DUMP + H+ + Diphosphate in the cytosol. DUTP diphosphatase (EC 3.6.1.-, 3.6.1.23, 3.6.1.9), encoded by OIDAAP_03453. Rhea 10248, 10249; KEGG R02100; MetaNetX MNXR97822.
- DUMP + H2O => Deoxyuridine + Phosphate in the cytosol. 5'-nucleotidase (dUMP) (EC 3.1.3.5, 3.1.3.89), encoded by OIDAAP_01868 or OIDAAP_02304 or OIDAAP_03023. Rhea 29355, 29356; KEGG R02102; MetaNetX MNXR102028.
- DUMP + 5,10-Methylenetetrahydrofolate => 7,8-Dihydrofolate + DTMP in the cytosol. Thymidylate synthase (EC 2.1.1.45), encoded by OIDAAP_05322. Rhea 12104, 12105; KEGG R02101; MetaNetX MNXR104889.
- ATP + DTMP <=> ADP + DTDP in the cytosol. DTMP kinase (EC 2.7.4.12, 2.7.4.13, 2.7.4.9), encoded by OIDAAP_06498. Rhea 13517, 13518; KEGG R02094; MetaNetX MNXR97804.
- ATP + DTDP <=> ADP + DTTP in the cytosol. Nucleoside-diphosphate kinase (ATP:dTDP) (EC 2.7.4.6), encoded by OIDAAP_05741 or OIDAAP_06265. Rhea 27682, 27683; KEGG R02093; MetaNetX MNXR101937.
- DTTP + H2O => DTMP + H+ + Diphosphate in the cytosol. Nucleoside triphosphate pyrophosphorylase (dttp) (EC 3.6.1.19, 3.6.1.9), encoded by OIDAAP_00038 or OIDAAP_01960. Rhea 28534, 28535; KEGG R11323; MetaNetX MNXR97809.
- DTMP + H2O => Phosphate + Thymidine in the cytosol. 5'-nucleotidase (dTMP) (EC 3.1.3.35, 3.1.3.5, 3.1.3.89), encoded by OIDAAP_01868 or OIDAAP_02304 or OIDAAP_03023. Rhea 11080, 11081; KEGG R01569; MetaNetX MNXR102035.
- DTDP + H+ + Phosphoenolpyruvate => DTTP + Pyruvate in the cytosol. RE2954, no gene assigned.
- ATP + DUMP <=> ADP + DUDP in the cytosol. Uridylate kinase (dUMP) (EC 2.7.4.13, 2.7.4.4, 2.7.4.9), encoded by OIDAAP_06414. Rhea 30655, 30656; KEGG R02098; MetaNetX MNXR105160.
- ATP + DUDP <=> ADP + DUTP in the cytosol. Nucleoside-diphosphate kinase (ATP:dUDP) (EC 2.7.4.6), encoded by OIDAAP_05741 or OIDAAP_06265. Rhea 28582, 28583; KEGG R02331; MetaNetX MNXR101938.
- DCTP + H2O => DCMP + H+ + Diphosphate in the cytosol. Nucleoside triphosphate pyrophosphorylase (dctp) (EC 3.6.1.12, 3.6.1.65, 3.6.1.9), encoded by OIDAAP_00038 or OIDAAP_04808 or OIDAAP_06374. Rhea 22636, 22637; KEGG R01668; MetaNetX MNXR97203.
- DCMP + H2O => Deoxycytidine + Phosphate in the cytosol. 5'-nucleotidase (dCMP) (EC 3.1.3.5, 3.1.3.89), encoded by OIDAAP_01868. Rhea 29363, 29364; KEGG R01664; MetaNetX MNXR102033.
- Deoxycytidine + H2O + H+ => Deoxyuridine + Ammonium in the cytosol. Deoxycytidine deaminase (EC 3.5.4.5), encoded by OIDAAP_03079. Rhea 13433, 13434; KEGG R02485; MetaNetX MNXR97207.
- CDP + Glutaredoxin (reduced) => DCDP + Glutaredoxin (oxidized) + H2O in the cytosol. Ribonucleoside-diphosphate reductase (CDP) (glutaredoxin), encoded by OIDAAP_04459 or OIDAAP_04600. MetaNetX MNXR104065.
- CTP + H2O => CMP + H+ + Diphosphate in the cytosol. Nucleoside triphosphate pyrophosphorylase (ctp) (EC 3.6.1.65, 3.6.1.8, 3.6.1.9), encoded by OIDAAP_00038 or OIDAAP_04808 or OIDAAP_06374. Rhea 27762, 27763; KEGG R00515; MetaNetX MNXR102053.
- 2 GTP => 2 Diphosphate + Cyclic diguanosine monophosphate in the cytosol. Diguanylate cyclase, encoded by OIDAAP_00323 or OIDAAP_00396 or OIDAAP_00571 or OIDAAP_00991 or OIDAAP_01247 or OIDAAP_01282 or OIDAAP_05332 or OIDAAP_05526 or OIDAAP_05814 or OIDAAP_06146 or OIDAAP_06467 or OIDAAP_06481. MetaNetX MNXR97353.
- GTP + H2O + H+ => Ammonium + XTP in the cytosol. GTP amine hydrolysis (spontaneous), spontaneous (no gene). MetaNetX MNXR100459.
- H2O + XTP => H+ + Diphosphate + Xanthosine 5'-phosphate in the cytosol. Nucleoside triphosphate pyrophosphorylase (xtp) (EC 3.6.1.-, 3.6.1.66), encoded by OIDAAP_03067. Rhea 28610, 28611; KEGG R02720; MetaNetX MNXR102051.
- GTP => 3',5'-Cyclic GMP + Diphosphate in the cytosol. Guanylate cyclase (EC 4.6.1.1, 4.6.1.2), encoded by OIDAAP_00264 or OIDAAP_00321 or OIDAAP_00323 or OIDAAP_00991 or OIDAAP_01936 or OIDAAP_01946 or OIDAAP_02484 or OIDAAP_03417 or OIDAAP_04061. Rhea 13665, 13666; KEGG R00434; MetaNetX MNXR100463.
- 3',5'-Cyclic GMP + H2O => GMP + H+ in the cytosol. 3',5'-cyclic-nucleotide phosphodiesterase (EC 3.1.4.17, 3.1.4.35), encoded by OIDAAP_01473 or OIDAAP_02368 or OIDAAP_04481 or OIDAAP_04730 or OIDAAP_05260. Rhea 16957, 16958; KEGG R01234; MetaNetX MNXR100078.
- 5-Phosphoguanylyl(3->5)guanosine + H2O => 2 GMP + H+ in the cytosol. Linear diguanylate phosphodiesterase, encoded by OIDAAP_03417. MetaNetX MNXR101036.
- ATP + GDP <=> ADP + GTP in the cytosol. Nucleoside-diphosphate kinase (ATP:GDP) (EC 2.7.4.6), encoded by OIDAAP_05741 or OIDAAP_06265. Rhea 27686, 27687; KEGG R00330; MetaNetX MNXR96119.
- ATP + UDP <=> ADP + UTP in the cytosol. Nucleoside-diphosphate kinase (ATP:UDP) (EC 2.7.4.6), encoded by OIDAAP_05741 or OIDAAP_06265. Rhea 25098, 25099; KEGG R00156; MetaNetX MNXR101935.
- H2O + UTP => H+ + Diphosphate + UMP in the cytosol. Nucleoside triphosphate pyrophosphorylase (utp) (EC 3.6.1.8, 3.6.1.9), encoded by OIDAAP_00038 or OIDAAP_01960. Rhea 29395, 29396; KEGG R00662; MetaNetX MNXR102055.
- ATP + H+ + Nicotinate D-ribonucleotide <=> Deamino-NAD+ + Diphosphate in the cytosol. Nicotinate-nucleotide adenylyltransferase (EC 2.7.7.1, 2.7.7.18), encoded by OIDAAP_04149. Rhea 22860, 22861; KEGG R03005; MetaNetX MNXR101978.
- CMP + H2O => Cytidine + Phosphate in the cytosol. 5'-nucleotidase (CMP) (EC 3.1.3.5, 3.1.3.91), encoded by OIDAAP_01868 or OIDAAP_02483 or OIDAAP_04399. Rhea 29367, 29368; KEGG R00511; MetaNetX MNXR102034.
- Cytidine + H2O + H+ => Ammonium + Uridine in the cytosol. Cytidine deaminase (EC 3.5.4.5), encoded by OIDAAP_03079. Rhea 16069, 16070; KEGG R01878; MetaNetX MNXR97039.
- AMP + H2O => Adenosine + Phosphate in the cytosol. 5'-nucleotidase (AMP) (EC 3.1.3.5), encoded by OIDAAP_01868 or OIDAAP_02483 or OIDAAP_04399. Rhea 29375, 29376; KEGG R00183; MetaNetX MNXR102037.
- Adenosine + H2O + H+ => Inosine + Ammonium in the cytosol. Adenosine deaminase (EC 3.5.4.4), encoded by OIDAAP_02470. Rhea 24408, 24409; KEGG R01560; MetaNetX MNXR95432.
- Adenosine + ATP => ADP + AMP + H+ in the cytosol. Adenosine kinase (EC 2.7.1.20, 2.7.1.74), encoded by OIDAAP_03634 or OIDAAP_05741. Rhea 20824, 20825; KEGG R00185; MetaNetX MNXR95456.
- GTP + H2O => GDP + H+ + Phosphate in the cytosol. Nucleoside-triphosphatase (GTP) (EC 3.6.1.15, 3.6.1.5, 3.6.5.1, 3.6.5.2, 3.6.5.3, 3.6.5.4, 3.6.5.5, 3.6.5.6), encoded by OIDAAP_02148 or OIDAAP_03622 or OIDAAP_04365 or OIDAAP_04581 or OIDAAP_05717 or OIDAAP_06252 or (OIDAAP_03067 and OIDAAP_04105 and OIDAAP_05081 and OIDAAP_05701 and OIDAAP_05717). Rhea 19669, 19670; KEGG R00335; MetaNetX MNXR102043.
- GTP + H2O => GMP + H+ + Diphosphate in the cytosol. Nucleoside triphosphate pyrophosphorylase (gtp) (EC 3.6.1.-, 3.6.1.8, 3.6.1.9), encoded by OIDAAP_00038 or OIDAAP_04361 or OIDAAP_06374. Rhea 29391, 29392; KEGG R00426; MetaNetX MNXR102052.
- ATP + H2O => AMP + H+ + Diphosphate in the cytosol. Nucleoside triphosphate pyrophosphorylase (atp) (EC 3.6.1.8, 3.6.1.9), encoded by OIDAAP_00038. Rhea 14245, 14246; KEGG R00087; MetaNetX MNXR102054.
- ADP + Reduced thioredoxin => DADP + H2O + Oxidized thioredoxin in the cytosol. Ribonucleoside-diphosphate reductase (ADP) (EC 1.17.4.1), encoded by OIDAAP_01081 or OIDAAP_03576 or OIDAAP_03803 or OIDAAP_06156. KEGG R02017; MetaNetX MNXR104060.
- ATP + DAMP <=> ADP + DADP in the cytosol. Deoxyadenylate kinase (EC 2.7.4.11, 2.7.4.13, 2.7.4.3), encoded by OIDAAP_05741. Rhea 23100, 23101; KEGG R01547; MetaNetX MNXR96117.
- ATP + DADP <=> ADP + DATP in the cytosol. Nucleoside-diphosphate kinase (ATP:dADP) (EC 2.7.4.6), encoded by OIDAAP_05741 or OIDAAP_06265. Rhea 27674, 27675; KEGG R01137; MetaNetX MNXR101940.
- DATP + H2O + H+ => DITP(4-) + Ammonium in the cytosol. DATP amine hydrolysis (spontaneous), spontaneous (no gene). MetaNetX MNXR97174.
- DITP(4-) + H2O => DIMP C10H12N4O7P + H+ + Diphosphate in the cytosol. Nucleoside triphosphate pyrophosphorylase (ditp) (EC 3.6.1.-, 3.6.1.66), encoded by OIDAAP_03067. Rhea 28342, 28343; KEGG R03531; MetaNetX MNXR102050.
- DIMP C10H12N4O7P + H2O => Deoxyinosine + Phosphate in the cytosol. 5'-nucleotidase (dIMP), no gene assigned. Rhea 29383, 29384; MetaNetX MNXR102031.
- DATP + H2O => DAMP + H+ + Diphosphate in the cytosol. Nucleoside triphosphate pyrophosphorylase (datp) (EC 3.6.1.19, 3.6.1.9), encoded by OIDAAP_00038. Rhea 28334, 28335; MetaNetX MNXR97173.
- DAMP + H2O => Deoxyadenosine + Phosphate in the cytosol. 5'-nucleotidase (dAMP) (EC 3.1.3.5, 3.1.3.89), encoded by OIDAAP_01868 or OIDAAP_04399. Rhea 29371, 29372; KEGG R02088; MetaNetX MNXR102036.
- ADP + Glutaredoxin (reduced) => DADP + Glutaredoxin (oxidized) + H2O in the cytosol. Ribonucleoside-diphosphate reductase (ADP) (glutaredoxin), encoded by OIDAAP_04459 or OIDAAP_04600. MetaNetX MNXR104061.
- GDP + Reduced thioredoxin => DGDP + H2O + Oxidized thioredoxin in the cytosol. Ribonucleoside-diphosphate reductase (GDP) (EC 1.17.4.1), encoded by OIDAAP_01081 or OIDAAP_03576 or OIDAAP_03803 or OIDAAP_06156. KEGG R02019; MetaNetX MNXR104062.
- ATP + DGMP <=> ADP + DGDP in the cytosol. Deoxyguanylate kinase (dGMP:ATP) (EC 2.7.4.12, 2.7.4.13, 2.7.4.8), encoded by OIDAAP_06391. Rhea 12697, 12698; KEGG R02090; MetaNetX MNXR97320.
- ATP + DGDP <=> ADP + DGTP in the cytosol. Nucleoside-diphosphate kinase (ATP:dGDP) (EC 2.7.4.6), encoded by OIDAAP_05741 or OIDAAP_06265. Rhea 27690, 27691; KEGG R01857; MetaNetX MNXR96118.
- DGTP + H2O => DGMP + H+ + Diphosphate in the cytosol. Nucleoside triphosphate pyrophosphorylase (dgtp) (EC 3.6.1.-, 3.6.1.19, 3.6.1.9), encoded by OIDAAP_00038 or OIDAAP_04361 or OIDAAP_06374. Rhea 28362, 28363; KEGG R01855; MetaNetX MNXR102049.
- DGMP + H2O => Deoxyguanosine + Phosphate in the cytosol. 5'-nucleotidase (dGMP) (EC 3.1.3.5, 3.1.3.89), encoded by OIDAAP_01868 or OIDAAP_04399. Rhea 29379, 29380; KEGG R01968; MetaNetX MNXR102038.
- DGTP + H2O => Deoxyguanosine + Inorganic triphosphate in the cytosol. Nucleoside triphosphate tripolyhydrolase (EC 3.1.5.1), encoded by OIDAAP_05839. Rhea 15193, 15194; KEGG R01856; MetaNetX MNXR102057.
- GDP + Glutaredoxin (reduced) => DGDP + Glutaredoxin (oxidized) + H2O in the cytosol. Ribonucleoside-diphosphate reductase (GDP) (glutaredoxin), encoded by OIDAAP_04459 or OIDAAP_04600. MetaNetX MNXR104063.
- Reduced thioredoxin + UDP => DUDP + H2O + Oxidized thioredoxin in the cytosol. Ribonucleoside-diphosphate reductase (UDP) (EC 1.17.4.1), encoded by OIDAAP_01081 or OIDAAP_03576 or OIDAAP_03803 or OIDAAP_06156. KEGG R02018; MetaNetX MNXR104066.
- Glutaredoxin (reduced) + UDP => DUDP + Glutaredoxin (oxidized) + H2O in the cytosol. Ribonucleoside-diphosphate reductase (UDP) (glutaredoxin), encoded by OIDAAP_04459 or OIDAAP_04600. MetaNetX MNXR104067.

Genes: OIDAAP_01868, OIDAAP_02470, OIDAAP_06253, OIDAAP_05741, OIDAAP_00321, OIDAAP_01001, OIDAAP_01283, OIDAAP_01309, OIDAAP_01655, OIDAAP_01946, OIDAAP_04061, OIDAAP_05007, OIDAAP_03634, OIDAAP_01311, OIDAAP_04361, OIDAAP_04983, OIDAAP_05001, OIDAAP_03451, OIDAAP_00063, OIDAAP_04397, OIDAAP_01613, OIDAAP_03994, OIDAAP_05217, OIDAAP_03079, OIDAAP_03556, OIDAAP_03515, OIDAAP_06391, OIDAAP_00323, OIDAAP_00396, OIDAAP_00571, OIDAAP_00991, OIDAAP_01247, OIDAAP_01282, OIDAAP_05332, OIDAAP_05526, OIDAAP_05814, OIDAAP_06146, OIDAAP_06467, OIDAAP_06481, OIDAAP_06498, OIDAAP_03080, OIDAAP_03082, OIDAAP_03453, OIDAAP_00264, OIDAAP_01936, OIDAAP_02484, OIDAAP_03417, OIDAAP_02166, OIDAAP_04111, OIDAAP_05641, OIDAAP_01078, OIDAAP_01714, OIDAAP_01715, OIDAAP_05522, OIDAAP_05523, OIDAAP_02167, OIDAAP_02168, OIDAAP_00075, OIDAAP_06265, OIDAAP_04149, OIDAAP_02304, OIDAAP_03023, OIDAAP_04399, OIDAAP_02483, OIDAAP_02148, OIDAAP_03622, OIDAAP_04365, OIDAAP_04581, OIDAAP_05717, OIDAAP_06252, OIDAAP_03067, OIDAAP_04105, OIDAAP_05081, OIDAAP_05701, OIDAAP_03066, OIDAAP_00038, OIDAAP_06374, OIDAAP_04808, OIDAAP_01960, OIDAAP_05839, OIDAAP_01473, OIDAAP_01478, OIDAAP_02368, OIDAAP_04481, OIDAAP_04730, OIDAAP_05260, OIDAAP_04089, OIDAAP_05505, OIDAAP_01508, OIDAAP_01081, OIDAAP_03576, OIDAAP_03803, OIDAAP_06156, OIDAAP_04459, OIDAAP_04600, OIDAAP_05322, OIDAAP_06414, OIDAAP_00636, OIDAAP_02381, OIDAAP_01550, OIDAAP_00830